One subsystem of AGORA2 Enterococcus faecalis B2211, a genome-scale metabolic model of Enterococcus faecalis B2211, version 2.01: 4 reactions and 6 genes.

- Citrate => Acetate + Oxaloacetate in the cytosol. Citrate Lyase (EC 4.1.3.6), encoded by SOC_RS04135 or SOC_RS04130 or SOC_RS04140.
- L-malate + NAD+ <=> H+ + NADH + Oxaloacetate in the cytosol. Malate Dehydrogenase (EC 1.1.1.299, 1.1.1.37), encoded by 1157385.3.245_38.peg or 1157385.3.700_38.peg.
- Fumarate + Ubiquinol-8 => Ubiquinone-8 + Succinate in the cytosol. fumarate reductase (EC 1.3.99.1), no gene assigned.
- FAD + Succinate <=> FADH2 + Fumarate in the cytosol. succinate dehydrogenase (EC 1.3.5.2), encoded by SOC_RS15205.

Subsystem: Citric acid cycle